One subsystem of 1203566.0 (lanl/friendlyNets), a genome-scale metabolic model of Corynebacterium sp. KPL1859: 13 reactions and 12 genes.
The model file names no subsystems; reactions are grouped by the subsystem or pathway that their identifiers have in BiGG, VMH, KEGG or MetaCyc, so a group may be only a fragment of its pathway.

1. chorismate:L-glutamine aminotransferase, EC 2.6.1.85
   L-Glutamine + Chorismate ⇌ L-Glutamate + ADC  (cytosol)
   Genes: ERS79856.1 or ERS79856.1

2. 7,8-dihydropteroate:L-glutamate ligase (ADP-forming), EC 6.3.2.12, 6.3.2.17
   ATP + L-Glutamate + Dihydropteroate → ADP + Phosphate + H+ + Dihydrofolate  (cytosol)
   Genes: ERS80336.1 and ERS80336.1

3. Tetrahydrofolate:L-glutamate gamma-ligase (ADP-forming), EC 6.3.2.17
   ATP + L-Glutamate + Tetrahydrofolate → THF-L-glutamate + ADP + Phosphate + H+  (cytosol)
   Genes: ERS80336.1

4. 4-amino-4-deoxychorismate pyruvate-lyase, EC 4.1.3.38
   ADC → Pyruvate + H+ + ABEE  (cytosol)
   Genes: ERS79857.1 or ERS80032.1

5. 2-amino-4-hydroxy-6-hydroxymethyl-7,8-dihydropteridine-diphosphate:4-aminobenzoate 2-amino-4-hydroxydihydropteridine-6-methenyltransferase, EC 2.5.1.15
   ABEE + 2-Amino-4-hydroxy-6-hydroxymethyl-7-8-dihydropteridinediphosphate → PPi + H+ + Dihydropteroate  (cytosol)
   Genes: ERS80103.1 or ERS80105.1

6. 2-amino-4-hydroxy-6-hydroxymethyl-7,8-dihydropteridine:4-aminobenzoate 2-amino-4-hydroxydihydropteridine-6-methenyltransferase, EC 2.5.1.15
   ABEE + 6-hydroxymethyl dihydropterin ⇌ H2O + Dihydropteroate  (cytosol)
   Genes: ERS80103.1 or ERS80105.1

7. GTP 8,9-hydrolase, EC 3.5.4.16
   H2O + GTP → Formamidopyrimidine nucleoside triphosphate  (cytosol)
   Genes: ERS80106.1

8. formamidopyrimidine nucleoside triphosphate amidohydrolase, EC 3.5.4.16
   Formamidopyrimidine nucleoside triphosphate + H2O ⇌ 2,5-Diaminopyrimidine nucleoside triphosphate + Formate + H+  (cytosol)
   Genes: ERS80106.1

9. 2,5-Diaminopyrimidine nucleoside triphosphate mutase, EC 3.5.4.16
   2,5-Diaminopyrimidine nucleoside triphosphate ⇌ 2,5-Diamino-6-(5'-triphosphoryl-3',4'-trihydroxy-2'-oxopentyl)- amino-4-oxopyrimidine  (cytosol)
   Genes: ERS80106.1

10. 2-Amino-4-hydroxy-6-(erythro-1,2,3-trihydroxypropyl) dihydropteridine triphosphate hydrolase, EC 3.5.4.16
   2,5-Diamino-6-(5'-triphosphoryl-3',4'-trihydroxy-2'-oxopentyl)- amino-4-oxopyrimidine → 7,8-Dihydroneopterin 3'-triphosphate + H2O  (cytosol)
   Genes: ERS80106.1 or ERS80633.1

11. 2-Amino-4-hydroxy-6-(erythro-1,2,3-trihydroxypropyl) dihydropteridine triphosphate phosphohydrolase (alkaline optimum), EC 3.1.3.1
   3 H2O + 7,8-Dihydroneopterin 3'-triphosphate → 3 Phosphate + 3 H+ + Dihydroneopterin  (cytosol)
   Genes: ERS79771.1 or ERS80535.1 or ERS80645.1

12. 2-amino-4-hydroxy-6-(D-erythro-1,2,3-trihydroxypropyl)-7,8-dihydropteridine glycolaldehyde-lyase, EC 4.1.2.25
   Dihydroneopterin ⇌ Glycolaldehyde + 6-hydroxymethyl dihydropterin  (cytosol)
   Genes: ERS80104.1

13. ATP:2-amino-4-hydroxy-6-hydroxymethyl-7,8-dihydropteridine 6'-pyrophosphotransferase, EC 2.7.6.3
   ATP + 6-hydroxymethyl dihydropterin → AMP + H+ + 2-Amino-4-hydroxy-6-hydroxymethyl-7-8-dihydropteridinediphosphate  (cytosol)
   Genes: ERS80103.1

Genes: ERS80103.1, ERS80105.1, ERS80104.1, ERS80106.1, ERS80633.1, ERS79771.1, ERS80535.1, ERS80645.1, ERS79857.1, ERS80032.1, ERS79856.1, ERS80336.1

Subsystem: Folate biosynthesis